Path2Models BMID000000141504: Porphyrin and chlorophyll metabolism
Organism: Francisella tularensis subsp. holarctica (strain OSU18)
13 reactions and 12 genes.
The model assigns no subsystems; reactions are grouped by the KEGG pathway of their KEGG reaction, so a group may be only a fragment of its pathway. Arrows are two-way because the pipeline did not curate directions.

- H2O + heme b + Farnesyl diphosphate <-> diphosphate(3-) + ferroheme o in the intracellular. protoheme IX farnesyltransferase (EC 2.5.1.-), encoded by FTH_0190. KEGG R07411.
- ATP + L-glutamate + tRNA(Glu) <-> diphosphate(3-) + AMP + L-glutamyl-tRNA(Glu) in the intracellular. L-glutamate:tRNA(Glu) ligase (AMP-forming) (EC 6.1.1.17, 6.1.1.24), encoded by FTH_0213. KEGG R05578.
- H(+) + NADPH + L-glutamyl-tRNA(Glu) <-> (S)-4-amino-5-oxopentanoic acid zwitterion + NADP(+) + tRNA(Glu) in the intracellular. L-glutamate-semialdehyde: NADP+ oxidoreductase(L-glutamyl-tRNA(Glu)-forming) (EC 1.2.1.70), encoded by FTH_1661. KEGG R04109.
- 5-aminolevulinate <-> (S)-4-amino-5-oxopentanoic acid zwitterion in the intracellular. (S)-4-Amino-5-oxopentanoate 4,5-aminomutase (EC 5.4.3.8), encoded by FTH_1255. KEGG R02272.
- 2 H(+) + heme b <-> Fe(2+) + Protoporphyrin in the intracellular. protoheme ferro-lyase (protoporphyrin-forming) (EC 4.99.1.1), encoded by FTH_0813. KEGG R00310.
- 4 H(+) + 4 Fe(2+) + dioxygen <-> 4 Fe(3+) + 2 H2O in the intracellular. Fe(II):oxygen oxidoreductase (EC 1.16.3.1), encoded by FTH_0905. KEGG R00078.
- 4 H(+) + uroporphyrinogen III(8-) <-> 4 CO(2) + coproporphyrinogen III(4-) in the intracellular. Uroporphyrinogen-III carboxy-lyase (EC 4.1.1.37), encoded by FTH_1749. KEGG R03197.
- 2 CO(2) + 2 5'-deoxyadenosine + protoporphyrinogen(2-) + 2 L-methionine zwitterion <-> 2 S-adenosyl-L-methionine + coproporphyrinogen III(4-) in the intracellular. coproporphyrinogen-III:S-adenosyl-L-methionine oxidoreductase(decarboxylating) (EC 1.3.99.22), encoded by FTH_1711 or FTH_0997. KEGG R06895.
- 2 H(+) + dioxygen + coproporphyrinogen III(4-) <-> 2 CO(2) + 2 H2O + protoporphyrinogen(2-) in the intracellular. Coproporphyrinogen:oxygen oxidoreductase(decarboxylating) (EC 1.3.3.3), encoded by FTH_0997 or FTH_1711. KEGG R03220.
- 4 H(+) + uroporphyrinogen I <-> 4 CO(2) + coproporphyrinogen I in the intracellular. Uroporphyrinogen I carboxy-lyase (EC 4.1.1.37), encoded by FTH_1749. KEGG R04972.
- H2O + uroporphyrinogen III(8-) <-> preuroporphyrinogen(8-) in the intracellular. Hydroxymethylbilane hydro-lyase(cyclizing) (EC 4.2.1.75), encoded by FTH_0657. KEGG R03165.
- H2O + 4 porphobilinogen(1-) <-> 4 NH4(+) + preuroporphyrinogen(8-) in the intracellular. porphobilinogen:(4-[2-carboxyethyl]-3-[carboxymethyl]pyrrol-2-yl)methyltransferase (hydrolysing) (EC 2.5.1.61, 4.2.1.24, 4.3.1.8), encoded by FTH_0132. KEGG R00084.
- H(+) + 2 H2O + porphobilinogen(1-) <-> 2 5-aminolevulinate in the intracellular. 5-aminolevulinate hydro-lyase (adding 5-aminolevulinate and cyclizing; porphobilinogen-forming) (EC 4.2.1.24), encoded by FTH_1548. KEGG R00036.